AGORA2 Staphylococcus aureus M0103, a genome-scale metabolic model of Staphylococcus aureus M0103: subsystems with one or two reactions

1. Salicylate hydroxylase (EC 1.14.13.1)
   1-Hydroxy-2-naphthoate + 2 H+ + NADH + O2 → 1,2-Naphthalenediol + CO2 + H2O + NAD+  (cytosol)
   Genes: SWQ_RS04830
2. salicylate,NADH:oxygen oxidoreductase (1-hydroxylating, decarboxylating), EC 1.14.13.1
   H+ + NADH + O2 + Salicylic acid, o-Hydroxybenzoic acid → Catechol + CO2 + H2O + NAD+  (cytosol)
   Genes: SWQ_RS04830
Subsystem: Polycyclic aromatic hydrocarbon degradation

1. 4-oxalocrotonate tautomerase, EC 5.3.2.6
   2-Hydroxymuconate ⇌ 4-Oxalocrotonate  (cytosol)
   Genes: SWQ_RS13475
Subsystem: Benzoate degradation

1. 4-Hydroxy-L-threonine synthase, EC 4.2.3.1
   H2O + O-Phospho-4-hydroxy-L-threonine → 4-Hydroxy-L-threonine + phosphate  (cytosol)
   Genes: SWQ_RS13315
2. Pyridoxine biosynthesis glutamine amidotransferase, EC 2.4.2.-
   Glyceraldehyde 3-phosphate + L-glutamine + D-ribulose 5-phosphate(2-) → L-glutamate + 3 H2O + H+ + phosphate + Pyridoxal 5-phosphate  (cytosol)
   Genes: SWQ_RS09405 or SWQ_RS09400
Subsystem: Vitamin B6 metabolism

1. 4-Nitrophenyl phosphate phosphohydrolase, EC 3.1.3.1, 3.1.3.2, 3.1.3.41
   4-nitrophenyl phosphate(2-) + H2O → H+ + phosphate + 4-Hydroxynitrobenzene, p-Nitrophenol  (cytosol)
   Genes: SWQ_RS06410
2. Acylamide aminohydrolase, EC 3.5.1.4
   Benzamide + H2O → benzoate + Ammonium  (cytosol)
   Genes: SWQ_RS17185
Subsystem: Aminobenzoate degradation

1. D-arabino-3-Hexulose 6-phosphate formaldehyde-lyase, EC 4.1.2.43
   formaldehyde + D-ribulose 5-phosphate(2-) ⇌ D-arabino-6-Phospho-hex-3-ulose  (cytosol)
   Genes: SWQ_RS09665
2. 6-phospho-3-hexuloisomerase, EC 5.3.1.27
   D-arabino-6-Phospho-hex-3-ulose ⇌ D-Fructose 6-phosphate  (cytosol)
   Genes: SWQ_RS09670
Subsystem: Methane metabolism

1. Cytochrome Cbb3 oxidase (Ubiquinol), EC 1.10.3.10
   4 H+ [cytosol] + 0.5 O2 [cytosol] + Ubiquinol-8 [cytosol] → H2O [cytosol] + 4 H+ [extracellular space] + Ubiquinone-8 [cytosol]
   Genes: 1157011.3.1558_10.peg or 1157011.3.1559_9.peg or 1157011.3.1560_11.peg or 1157011.3.1561_12.peg
2. Inorganic Diphosphatase, EC 3.6.1.1
   H2O + Diphosphate → H+ + 2 phosphate  (cytosol)
   Genes: SWQ_RS16745
Subsystem: Oxidative phosphorylation

1. glutamyl-tRNA reductase, EC 1.2.1.70
   L-Glutamyl-tRNA(Glu) + H+ + NADPH → L-Glutamate 1-semialdehyde + NADP+ + tRNA (Glu)  (cytosol)
   Genes: SWQ_RS15245
2. Glutamyl-tRNA synthetase, EC 6.1.1.17
   ATP + L-glutamate + tRNA (Glu) → AMP + L-Glutamyl-tRNA(Glu) + Diphosphate  (cytosol)
   Genes: SWQ_RS09445
Subsystem: tRNA Charging

1. Carboxylic Acid Dissociation, EC 4.2.1.1
   CO2 + H2O ⇌ H+ + Bicarbonate  (cytosol)
Subsystem: Miscellaneous

1. Cystathionine Gamma-Lyase, EC 4.4.1.1
   H2O + selenomethionine ⇌ 2-Oxobutanoate + Methaneselenol + Ammonium  (cytosol)
   Genes: 1157011.3.965.peg
Subsystem: Selenoamino acid metabolism

1. isochorismatase, EC 3.3.2.1
   H2O + Isochorismate → 2,3-Dihydro-2,3-dihydroxybenzoate + Pyruvate  (cytosol)
   Genes: SWQ_RS06500
Subsystem: Biosynthesis of siderophore group nonribosomal peptides

1. nitric oxide dioxygenase, EC 1.14.12.17
   NADH + 2 Nitric oxide + 2 O2 → H+ + NAD+ + 2 Nitrate  (cytosol)
   Genes: 1157011.3.769_88.peg
2. nitric oxide dioxygenase, EC 1.14.12.17
   NADPH + 2 Nitric oxide + 2 O2 → H+ + NADP+ + 2 Nitrate  (cytosol)
   Genes: 1157011.3.769_88.peg
Subsystem: Nitrogen metabolism

1. RE1944, EC 2.3.1.65
   ATP + Lipoate ⇌ lipoyl-AMP(1-) + Diphosphate  (cytosol)
   Genes: SWQ_RS11820 or SWQ_RS08355
Subsystem: Lipoate metabolism

1. sulfite reductase (NADPH2), EC 1.8.1.2
   5 H+ + 3 NADPH + Sulfite → 3 H2O + Hydrogen sulfide + 3 NADP+  (cytosol)
   Genes: 1157011.3.450_15.peg
2. Thioredoxin reductase (EC 1.8.1.9)
   H+ + NADPH + Oxidized thioredoxin ⇌ NADP+ + Reduced thioredoxin  (cytosol)
   Genes: SWQ_RS14035 or SWQ_RS05165 or SWQ_RS10615
Subsystem: Sulfur metabolism

1. Peptide-methionine thioredoxin-disulfide S-oxidoreductase
   H2O + Peptide-L-methionine + Oxidized thioredoxin ⇌ Peptide-L-methionine (R)-S-oxide + Reduced thioredoxin  (cytosol)
   Genes: SWQ_RS13770
Subsystem: Others